Tryptophan metabolism in Cutibacterium acnes KPA171202
Subsystem of Cutibacterium_acnes_KPA171202_SEED_model (Waschina/gapseqEval), a genome-scale metabolic model of Cutibacterium acnes KPA171202. It holds 4 reactions and 3 genes.
The model file names no subsystems; reactions are grouped by the subsystem or pathway that their identifiers have in BiGG, VMH, KEGG or MetaCyc, so a group may be only a fragment of its pathway.

reaction | equation | compartment | EC | gene rule | PMID
L tryptophan indole lyase deaminating pyruvate forming | H2O + L-Tryptophan → NH3 + Pyruvate + indol | cytosol_0 | 4.1.99.1 | fig|267747.46.peg.1169 | -
rxn03366 | H2O + NADP + 5-(2'-Formylethyl)-4,6-dihydroxypicolinate ⇌ NADPH + 2 H+ + 5-(2'-Carboxyethyl)-4,6-dihydroxypicolinate | cytosol_0 | 1.2.1.- | fig|267747.46.peg.345 | -
rxn03365 | H2O + NAD + 5-(2'-Formylethyl)-4,6-dihydroxypicolinate ⇌ NADH + 2 H+ + 5-(2'-Carboxyethyl)-4,6-dihydroxypicolinate | cytosol_0 | 1.2.1.- | fig|267747.46.peg.345 | -
2 oxoadipate dehydrogenase complex | NAD + CoA + H+ + 2-Oxoadipate ⇌ NADH + CO2 + Glutaryl-CoA | cytosol_0 | 1.2.4.2, 1.8.1.4, 2.3.1.61 | fig|267747.46.peg.1604 | -